Roseburia intestinalis L1-82 (danielriosgarza/hungerGamesModel): Unassigned
Organism: Roseburia intestinalis
4 reactions and 5 genes.

1. Oxaloacetate Decarboxylase, EC 1.1.1.38, 1.1.1.40, 4.1.1.3
   proton + Oxaloacetate → carbon dioxide + pyruvate  (cytoplasm)
   Genes: 536231.5.peg.2628 and 536231.5.peg.2629 and 536231.5.peg.2630

2. ATP:(R)-Glycerate 3-Phosphotransferase Ec:2.7.1.31
   ATP + D-glycerate → 3-Phospho-D-glycerate + ADP + proton  (cytoplasm)
   Genes: 536231.5.peg.1472

3. Isocitrate:NADP+ Oxidoreductase (Decarboxylating) Ec:1.1.1.42
   Isocitrate + Nicotinamide adenine dinucleotide phosphate ⇌ oxalatosuccinate(3-) + proton + Nicotinamide adenine dinucleotide phosphate - reduced  (cytoplasm)
   Genes: 536231.5.peg.3748

4. Oxalosuccinate:NADP+ Oxidoreductase (Decarboxylating) Ec:1.1.1.42
   oxalatosuccinate(3-) + proton → 2-Oxoglutarate + carbon dioxide  (cytoplasm)
   Genes: 536231.5.peg.3748